Organism: Homo sapiens
Category: Metabolite Pathway / Metabolic

## Summary
A triglyceride (TG, triacylglycerol, TAG, or triacylglyceride) is an ester derived from glycerol and three fatty acids. Triglycerides are the main constituents of body fat in humans and other animals, as well as vegetable fat. They are also present in the blood to enable the bidirectional transference of adipose fat and blood glucose from the liver, and are a major component of human skin oils. (Wikipedia) De novo biosynthesis of triglycerides is also known as the phosphatidic acid pathway, and it is mainly associated with the liver and adipose tissue. All membrane-localized enzymes are coloured dark green in the image. First, dihydroxyacetone phosphate (or glycerone phosphate) from glycolysis is used by the cytosolic enzyme glycerol-3-phosphate dehydrogenase [NAD(+)] to synthesize sn-glycerol 3-phosphate. Second, the mitochondrial outer membrane enzyme glycerol-3-phosphate acyltransferase esterifies an acyl-group to the sn-1 position of sn-glycerol 3-phosphate to form 1-acyl-sn-glycerol 3-phosphate (lysophosphatidic acid or LPA). The next three steps are localized to the endoplasmic reticulum membrane. The enzyme 1-acyl-sn-glycerol-3-phosphate acyltransferase converts LPA into phosphatidic acid (1,2-diacyl-sn-glycerol 3-phosphate) by esterifying an acyl-group to the sn-2 position of the glycerol backbone. Next, magnesium-dependent phosphatidate phosphatase catalyzes the conversion of phosphatidic acid into diacylglycerol. Last, the enzyme diacylglycerol O-acyltransferase synthesizes triacylglycerol from diacylglycerol and a fatty acyl-CoA.

## Reactions and transport
1. NADH + Dihydroxyacetone phosphate + Hydrogen Ion => NAD + Glycerol 3-phosphate; catalysed by Glycerol-3-phosphate dehydrogenase [NAD(+)], cytoplasmic (GPD1)
2. alpha-Linolenoyl-CoA + Glycerol 3-phosphate => Coenzyme A + LPA(18:3(9Z,12Z,15Z)/0:0); catalysed by Glycerol-3-phosphate acyltransferase 1, mitochondrial (GPAM)
3. Oleoyl-CoA + LPA(18:3(9Z,12Z,15Z)/0:0) => Coenzyme A + PA(18:3(9Z,12Z,15Z)/18:1(9Z)); catalysed by 1-acyl-sn-glycerol-3-phosphate acyltransferase alpha (AGPAT1)
4. Water + PA(18:3(9Z,12Z,15Z)/18:1(9Z)) => DG(18:3(9Z,12Z,15Z)/18:1(9Z)/0:0) + Phosphate; catalysed by Phosphatidate phosphatase LPIN1 (LPIN1)
5. DG(18:3(9Z,12Z,15Z)/18:1(9Z)/0:0) + Eicosatetraenoyl-CoA => TG(18:3(9Z,12Z,15Z)/18:1(9Z)/20:4(8Z,11Z,14Z,17Z)) + Coenzyme A; catalysed by Diacylglycerol O-acyltransferase 1 (DGAT1)

## Linked pathways
Glycolysis via Dihydroxyacetone phosphate

## Proteins
Glycerol-3-phosphate acyltransferase 1, mitochondrial (GPAM, Q9HCL2); Glycerol-3-phosphate dehydrogenase [NAD(+)], cytoplasmic (GPD1, P21695); 1-acyl-sn-glycerol-3-phosphate acyltransferase alpha (AGPAT1, Q99943); Diacylglycerol O-acyltransferase 1 (DGAT1, O75907); Phosphatidate phosphatase LPIN1 (LPIN1, Q14693)

## Metabolites
Coenzyme A; DG(18:3(9Z,12Z,15Z)/18:1(9Z)/0:0); Dihydroxyacetone phosphate; Eicosatetraenoyl-CoA; Glycerol 3-phosphate; Hydrogen Ion; LPA(18:3(9Z,12Z,15Z)/0:0); NAD; NADH; Oleoyl-CoA; PA(18:3(9Z,12Z,15Z)/18:1(9Z)); Phosphate; TG(18:3(9Z,12Z,15Z)/18:1(9Z)/20:4(8Z,11Z,14Z,17Z)); Water; alpha-Linolenoyl-CoA

## References
PMID 18238778, PMID 21873652, PMID 16214399, PMID 8944226, PMID 24549054, PMID 7772607, PMID 14702039, PMID 17974005

Pathway: De Novo Triacylglycerol Biosynthesis TG(18:3(9Z,12Z,15Z)/18:1(9Z)/20:4(8Z,11Z,14Z,17Z)) (SMP0025681, PW026556)